Path2Models BMID000000140594: genome-scale metabolic model of Mycobacterium sp. (strain JDM601)
Generated automatically from KEGG and MetaCyc with the SuBliMinaL Toolbox for the Path2Models project (PMID 24180668). The file also holds 1978 placeholder transport steps without genes, one for each metabolite, which are not listed.

The model has 2031 reactions, 3890 metabolites and 1685 genes. Metabolites by compartment: intracellular 1929, extracellular 1928, biomass 33.
The model assigns no subsystems; reactions are grouped by the KEGG pathway of their KEGG reaction, so a group may be only a fragment of its pathway. Arrows are two-way because the pipeline did not curate directions.

Subsystems (reactions, genes):
- Reactions with no subsystem: 904, 736
- Purine metabolism: 78, 104
- Porphyrin and chlorophyll metabolism: 55, 54
- Pyrimidine metabolism: 52, 65
- Fatty acid biosynthesis: 47, 57
- Pyruvate metabolism: 44, 94
- Glycolysis / Gluconeogenesis: 40, 84
- Arginine and proline metabolism: 38, 80
- Glycine, serine and threonine metabolism: 34, 64
- Carbon fixation pathways in prokaryotes: 34, 143
- Fatty acid degradation: 34, 154
- Methane metabolism: 32, 69
- Cysteine and methionine metabolism: 32, 40
- Alanine, aspartate and glutamate metabolism: 29, 56
- Phenylalanine, tyrosine and tryptophan biosynthesis: 29, 35
- Phenylalanine metabolism: 28, 60
- Aminoacyl-tRNA biosynthesis: 27, 49
- Citrate cycle (TCA cycle): 26, 44
- Glyoxylate and dicarboxylate metabolism: 26, 68
- One carbon pool by folate: 26, 25
- Nitrogen metabolism: 26, 45
- Amino sugar and nucleotide sugar metabolism: 25, 37
- Valine, leucine and isoleucine degradation: 25, 65
- Butanoate metabolism: 24, 122
- Valine, leucine and isoleucine biosynthesis: 24, 24
- Propanoate metabolism: 23, 56
- Nicotinate and nicotinamide metabolism: 23, 34
- Folate biosynthesis: 23, 21
- Starch and sucrose metabolism: 22, 28
- Carbon fixation in photosynthetic organisms: 20, 28
- Pentose phosphate pathway: 20, 31
- Fatty acid elongation: 20, 79
- Terpenoid backbone biosynthesis: 19, 32
- Pantothenate and CoA biosynthesis: 19, 36
- Ubiquinone and other terpenoid-quinone biosynthesis: 18, 15
- Benzoate degradation: 17, 111
- Tyrosine metabolism: 17, 22
- Biosynthesis of unsaturated fatty acids: 16, 18
- Lysine biosynthesis: 16, 27
- Glycerophospholipid metabolism: 16, 31
- Vitamin B6 metabolism: 16, 13
- Galactose metabolism: 15, 18
- Peptidoglycan biosynthesis: 15, 20
- Histidine metabolism: 14, 30
- Sulfur metabolism: 13, 21
- Chlorocyclohexane and chlorobenzene degradation: 13, 5
- alpha-Linolenic acid metabolism: 13, 56
- Glutathione metabolism: 12, 18
- Thiamine metabolism: 12, 14
- Fructose and mannose metabolism: 11, 22
- Selenocompound metabolism: 11, 15
- Riboflavin metabolism: 11, 11
- Limonene and pinene degradation: 11, 22
- Steroid degradation: 11, 26
- Biotin metabolism: 10, 12
- Tryptophan metabolism: 9, 95
- Aminobenzoate degradation: 9, 73
- Geraniol degradation: 9, 21
- Inositol phosphate metabolism: 8, 10
- Dioxin degradation: 8, 23
- D-Glutamine and D-glutamate metabolism: 7, 21
- Glycerolipid metabolism: 7, 19
- beta-Alanine metabolism: 7, 27
- Streptomycin biosynthesis: 7, 14
- Chloroalkane and chloroalkene degradation: 7, 8
- Lysine degradation: 6, 79
- Taurine and hypotaurine metabolism: 6, 10
- C5-Branched dibasic acid metabolism: 5, 14
- Styrene degradation: 5, 9
- Xylene degradation: 5, 17
- Synthesis and degradation of ketone bodies: 4, 21
- Polyketide sugar unit biosynthesis: 4, 8
- Lipoic acid metabolism: 4, 2
- Steroid hormone biosynthesis: 4, 2
- Primary bile acid biosynthesis: 4, 3
- Pentose and glucuronate interconversions: 3, 4
- Biosynthesis of siderophore group nonribosomal peptides: 3, 4
- Cyanoamino acid metabolism: 3, 8
- Glucosinolate biosynthesis: 3, 3
- Caprolactam degradation: 3, 21
- Toluene degradation: 3, 46
- Retinol metabolism: 3, 6
- Biosynthesis of type II polyketide products: 3, 0
- Steroid biosynthesis: 2, 1
- Atrazine degradation: 2, 6
- Novobiocin biosynthesis: 2, 4
- Isoquinoline alkaloid biosynthesis: 2, 2
- Tropane, piperidine and pyridine alkaloid biosynthesis: 2, 4
- Polycyclic aromatic hydrocarbon degradation: 2, 5
- Fluorobenzoate degradation: 2, 2
- D-Alanine metabolism: 2, 4
- Arachidonic acid metabolism: 2, 1
- Naphthalene degradation: 2, 4
- Linoleic acid metabolism: 2, 6
- Sphingolipid metabolism: 2, 1
- Isoflavonoid biosynthesis: 2, 1
- Betalain biosynthesis: 1, 1
- Benzoxazinoid biosynthesis: 1, 3
- Butirosin and neomycin biosynthesis: 1, 1
- Biosynthesis of vancomycin group antibiotics: 1, 2
- Tetracycline biosynthesis: 1, 3
- Aflatoxin biosynthesis: 1, 3
- Ether lipid metabolism: 1, 1
- Zeatin biosynthesis: 1, 1
- Caffeine metabolism: 1, 1
- Lipopolysaccharide biosynthesis: 1, 1
- N-Glycan biosynthesis: 1, 1
- Bisphenol degradation: 1, 1
- Biosynthesis of ansamycins: 1, 1
- Nitrotoluene degradation: 1, 1
- Sesquiterpenoid and triterpenoid biosynthesis: 1, 0
- Insect hormone biosynthesis: 1, 0
- Ethylbenzene degradation: 1, 1

Biomass reaction BIOMASS_REACTION: glycine + L-tyrosine zwitterion + L-aspartate(1-) + L-lysinium(1+) + L-threonine zwitterion + L-isoleucine zwitterion + L-leucine zwitterion + L-valine zwitterion + L-argininium(1+) + L-asparagine zwitterion + glutamate(1-) + L-glutamine zwitterion + L-proline + L-histidine zwitterion + L-alanine zwitterion + L-serine + L-cysteine zwitterion + L-methionine zwitterion + L-phenylalanine + L-tryptophan zwitterion + AMP + GMP(3-) + CMP + UMP(2-) + dAMP + dGMP(2-) + dCMP(2-) + dTMP + glycogen + ATP => ADP + phosphate + biomass